CP026386 (sDiegoMart/coralme): Glyoxylate Metabolism
Organism: an organism or community that the file does not name
4 reactions and 4 genes.
The model file names no subsystems; reactions are grouped by the subsystem or pathway that their identifiers have in BiGG, VMH, KEGG or MetaCyc, so a group may be only a fragment of its pathway.

- ATP + (R)-Glycerate → ADP + H+ + 3-Phospho-D-glycerate in the cytosol. Glycerate kinase (EC 2.7.1.31), encoded by G_PA14_50760.
- H+ + NADH + Glyoxylate → NAD+ + Glycolate in the cytosol. Glycolate dehydrogenase (NAD) (EC 1.1.1.26, 1.1.1.29, 1.1.1.79), encoded by G_PA14_61210.
- H+ + NADPH + Glyoxylate → NADP+ + Glycolate in the cytosol. Glycolate dehydrogenase (NADP) (EC 1.1.1.79, 1.1.1.81), encoded by G_PA14_45030.
- H+ + 2 Glyoxylate → CO2 + 2-Hydroxy-3-oxopropanoate in the cytosol. Glyoxalate carboligase (EC 4.1.1.47), encoded by G_PA14_45000.